Inorganic Ion Transport and Metabolism in an organism or community that the file does not name
Subsystem of SRR9275015.asm1 (Gibbons-Lab/2021_microbiome_course_data), a genome-scale metabolic model of an organism or community that the file does not name. It holds 44 reactions and 36 genes.
The model file names no subsystems; reactions are grouped by the subsystem or pathway that their identifiers have in BiGG, VMH, KEGG or MetaCyc, so a group may be only a fragment of its pathway.

1. Copper (Cu+2) ABC transporter (periplasm) (CU2abcpp), EC 3.6.3.4
   ATP [cytosol] + Copper [cytosol] + H2O [cytosol] => ADP [cytosol] + Copper [periplasm] + H+ [cytosol] + Phosphate [cytosol]
   Genes: k141_3_13 or k141_66_114

2. Iron (II) transport via ABC system (periplasm) (FE2abcpp)
   ATP [cytosol] + Fe2+ [periplasm] + H2O [cytosol] => ADP [cytosol] + Fe2+ [cytosol] + H+ [cytosol] + Phosphate [cytosol]
   Genes: k141_33_39 or k141_59_20

3. Iron (II) transport in via proton symport (periplasm) (FE2t2pp)
   Fe2+ [periplasm] + H+ [periplasm] => Fe2+ [cytosol] + H+ [cytosol]
   Genes: k141_27_63

4. Iron transport from ferric-dicitrate via ABC system (periplasm) (FE3DCITabcpp)
   ATP [cytosol] + Fe(III)dicitrate [periplasm] + H2O [cytosol] => ADP [cytosol] + 2 Citrate [cytosol] + Iron (Fe3+) [cytosol] + H+ [cytosol] + Phosphate [cytosol]
   Genes: k141_54_40 or k141_64_9 or k141_79_64

5. Iron (III) transport via ABC system (periplasm to cytoplasm) (FE3abcpp), EC 3.6.3.30
   ATP [cytosol] + Iron (Fe3+) [periplasm] + H2O [cytosol] => ADP [cytosol] + Iron (Fe3+) [cytosol] + H+ [cytosol] + Phosphate [cytosol]
   Genes: k141_59_61

6. Fe-enterobactin transport via ABC system (periplasm) (FEENTERabcpp), EC 3.6.3.34
   ATP [cytosol] + Fe-enterobactin [periplasm] + H2O [cytosol] => ADP [cytosol] + Fe-enterobactin [cytosol] + H+ [cytosol] + Phosphate [cytosol]

7. Fe-enterobactin reduction (Fe(III)-unloading) (FEENTERR1)
   FADH2 + 2 Fe-enterobactin => 2 Enterochelin + FAD + 2 Fe2+ + 2 H+  (cytosol)

8. Enterochelin transport (secretion periplasm) (FEENTERtex)
   Enterochelin [periplasm] + H+ [periplasm] => Enterochelin [extracellular space] + H+ [cytosol]

9. Hydrogen sulfide oxidation (H2SO)
   Hydrogen sulfide + 2 O2 => 2 H+ + Sulfate  (cytosol)
   Genes: none (spontaneous)

10. Mercury (Hg+2) ABC transporter (periplasm) (HG2abcpp)
   ATP [cytosol] + H2O [cytosol] + Mercury charged 2 [cytosol] => ADP [cytosol] + H+ [cytosol] + Mercury charged 2 [periplasm] + Phosphate [cytosol]
   Genes: k141_66_114

11. Potassium transport in via proton symport (periplasm) (Kt2pp)
   H+ [periplasm] + Potassium [periplasm] => H+ [cytosol] + Potassium [cytosol]
   Genes: k141_51_58

12. Magnesium (Mg+2) ABC transporter (ubtake, periplasm) (MG2uabcpp), EC 3.6.3.2
   ATP [cytosol] + H2O [cytosol] + Magnesium [periplasm] => ADP [cytosol] + H+ [cytosol] + Magnesium [cytosol] + Phosphate [cytosol]
   Genes: k141_40_16 or k141_52_47

13. Sodium proton antiporter (H:NA is 2) (periplasm) (NAt3_2pp)
   2 H+ [periplasm] + Sodium [cytosol] => 2 H+ [cytosol] + Sodium [periplasm]
   Genes: k141_33_23

14. Ammonia reversible transport (periplasm) (NH4tpp)
   Ammonium [periplasm] <=> Ammonium [cytosol]
   Genes: k141_66_221 (can also be spontaneous)

15. O2 transport via diffusion (periplasm) (O2tpp)
   O2 [periplasm] <=> O2 [cytosol]
   Genes: none (spontaneous)

16. Phosphate reversible transport via symport (periplasm) (PIt2rpp)
   H+ [periplasm] + Phosphate [periplasm] => H+ [cytosol] + Phosphate [cytosol]
   Genes: k141_74_27

17. Phosphate transport via ABC system (uptake, periplasm) (PIuabcpp), EC 3.6.3.27
   ATP [cytosol] + H2O [cytosol] + Phosphate [periplasm] => ADP [cytosol] + H+ [cytosol] + 2 Phosphate [cytosol]
   Genes: (k141_39_5 and k141_39_7) or (k141_39_5 and k141_39_6 and k141_39_7) or (k141_39_5 and k141_39_6 and k141_39_7 and k141_39_8)

18. Salmochelin S4 Fe III transport via ABC system periplasm (SALCHS4FEabcpp)
   ATP [cytosol] + H2O [cytosol] + Salmochelin-S4-Fe-III [periplasm] => ADP [cytosol] + H+ [cytosol] + Phosphate [cytosol] + Salmochelin-S4-Fe-III [cytosol]

19. Salmochelin S4 Fe III reduction Fe III unloading (SALCHS4FER1)
   FADH2 + 2 Salmochelin-S4-Fe-III => FAD + 2 Fe2+ + 4 H+ + 2 Salmochelin-S4  (cytosol)

20. Salmochelin S4 transport secretion periplasm (SALCHS4tex)
   H+ [periplasm] + Salmochelin-S4 [periplasm] => H+ [cytosol] + Salmochelin-S4 [extracellular space]

21. Selenite transport via diffusion, cytosol (SELTt)
   Selenite [extracellular space] <=> Selenite [cytosol]

22. Selenatenate transport via ABC system (periplasm) (SELabcpp)
   ATP [cytosol] + H2O [cytosol] + Selenate [periplasm] => ADP [cytosol] + H+ [cytosol] + Phosphate [cytosol] + Selenate [cytosol]
   Genes: k141_59_157 or k141_59_20 or k141_79_144 or (k141_52_120 and k141_79_144)

23. SELt
   Selenate [extracellular space] <=> Selenate [cytosol]

24. Selenate transport via proton symport (periplasm) (SELtpp)
   2 H+ [periplasm] + Selenate [periplasm] => 2 H+ [cytosol] + Selenate [cytosol]
   Genes: k141_59_157

25. Selenite ABC transporter (periplasm) (SLNTabcpp)
   ATP [cytosol] + H2O [cytosol] + Selenite [periplasm] => ADP [cytosol] + H+ [cytosol] + Phosphate [cytosol] + Selenite [cytosol]
   Genes: k141_59_157

26. Selenite transport via proton symport (periplasm) (SLNTtpp)
   H+ [periplasm] + Selenite [periplasm] => H+ [cytosol] + Selenite [cytosol]
   Genes: k141_59_157

27. Sulfate transport via ABC system (periplasm) (SULabcpp), EC 3.6.3.25
   ATP [cytosol] + H2O [cytosol] + Sulfate [periplasm] => ADP [cytosol] + H+ [cytosol] + Phosphate [cytosol] + Sulfate [cytosol]
   Genes: k141_39_39 or k141_59_157 or (k141_52_120 and k141_79_144)

28. Thiosulfate transport via ABC system (periplasm) (TSULabcpp), EC 3.6.3.25
   ATP [cytosol] + H2O [cytosol] + Thiosulfate [periplasm] => ADP [cytosol] + H+ [cytosol] + Phosphate [cytosol] + Thiosulfate [cytosol]
   Genes: k141_59_157 or (k141_52_120 and k141_79_144)

29. Cadmium (Cd+2) ABC transporter (periplasm) (CD2abcpp), EC 3.6.3.3, 3.6.3.46
   ATP [cytosol] + Cadmium [cytosol] + H2O [cytosol] => ADP [cytosol] + Cadmium [periplasm] + H+ [cytosol] + Phosphate [cytosol]
   Genes: k141_3_13 or k141_66_114

30. Cadmium (+2) transport in via permease (no H+) (CD2tpp)
   Cadmium [periplasm] => Cadmium [cytosol]

31. Cadmium (Cd+2) transport out via proton antiport (periplasm) (CD2t3pp)
   Cadmium [cytosol] + H+ [periplasm] => Cadmium [periplasm] + H+ [cytosol]
   Genes: k141_52_143

32. Chloride transport out via proton antiport (2:1) (periplasm) (CLt3_2pp)
   2 Chloride [cytosol] + H+ [periplasm] => 2 Chloride [periplasm] + H+ [cytosol]
   Genes: k141_33_18

33. Chloride ion transport in via diffusion (periplasm) (CLtipp)
   Chloride [periplasm] => Chloride [cytosol]

34. Cobalt (Co+2) ABC transporter (periplasm) (COBALT2abcpp)
   ATP [cytosol] + Co2+ [cytosol] + H2O [cytosol] => ADP [cytosol] + Co2+ [periplasm] + H+ [cytosol] + Phosphate [cytosol]
   Genes: k141_66_114 or (k141_27_9 and k141_62_87)

35. Cobalt II transport via ABC system periplasm I (Cobalt2abcppI)
   ATP [cytosol] + Co2+ [periplasm] + H2O [cytosol] => ADP [cytosol] + Co2+ [cytosol] + H+ [cytosol] + Phosphate [cytosol]
   Genes: k141_59_93 or k141_62_87 or (k141_27_9 and k141_62_87)

36. Cobalt (Co+2) transport out via proton antiport (periplasm) (COBALT2t3pp)
   Co2+ [cytosol] + H+ [periplasm] => Co2+ [periplasm] + H+ [cytosol]
   Genes: k141_52_143

37. Manganese (Mn+2) transport out via proton antiport (periplasm) (MN2t3pp)
   H+ [periplasm] + Manganese [cytosol] => H+ [cytosol] + Manganese [periplasm]
   Genes: k141_52_143

38. Manganese Mn2 transport via ABC system periplasm (MNabc_1), EC 3.6.3.35
   ATP [cytosol] + H2O [cytosol] + Manganese [periplasm] => ADP [cytosol] + H+ [cytosol] + Manganese [cytosol] + Phosphate [cytosol]
   Genes: k141_59_20 or k141_59_61 or (k141_59_20 and k141_59_21)

39. Nickle (Ni+2) ABC transporter (periplasm) (NI2abcpp), EC 3.6.3.24
   ATP [cytosol] + H2O [cytosol] + Nickel [cytosol] => ADP [cytosol] + H+ [cytosol] + Nickel [periplasm] + Phosphate [cytosol]
   Genes: k141_66_114 or k141_67_13 or k141_67_14

40. Nickel transport via ABC system (uptake, periplasm) (NI2uabcpp), EC 3.6.3.24
   ATP [cytosol] + H2O [cytosol] + Nickel [periplasm] => ADP [cytosol] + H+ [cytosol] + Nickel [cytosol] + Phosphate [cytosol]
   Genes: k141_52_47 or k141_52_56 or k141_62_87 or (k141_27_9 and k141_62_87) or (k141_52_54 and k141_52_55) or (k141_52_54 and k141_52_55 and k141_74_47) or (k141_52_54 and k141_67_16 and k141_74_47) or (k141_52_54 and k141_52_55 and k141_67_13 and k141_67_14)

41. Nickle (Ni+2) transport out via proton antiport (periplasm) (NI2t3pp)
   H+ [periplasm] + Nickel [cytosol] => H+ [cytosol] + Nickel [periplasm]
   Genes: k141_52_143

42. Zinc (Zn+2) ABC transporter, efflux (periplasm) (ZN2abcpp), EC 3.6.3.5
   ATP [cytosol] + H2O [cytosol] + Zinc [cytosol] => ADP [cytosol] + H+ [cytosol] + Phosphate [cytosol] + Zinc [periplasm]
   Genes: k141_3_13 or k141_66_114

43. Zinc (Zn+2) transport via ABC system (periplasm) (ZNabcpp), EC 3.6.3.5
   ATP [cytosol] + H2O [cytosol] + Zinc [periplasm] => ADP [cytosol] + H+ [cytosol] + Phosphate [cytosol] + Zinc [cytosol]
   Genes: k141_54_40 or k141_59_20 or k141_64_9 or (k141_59_20 and k141_59_21)

44. Zinc (Zn+2) transport out via proton antiport (periplasm) (ZN2t3pp)
   H+ [periplasm] + Zinc [cytosol] => H+ [cytosol] + Zinc [periplasm]
   Genes: k141_52_143